Sphingolipid metabolism in Lactobacillus taiwanensis
Subsystem of Lactobacillus taiwanensis strain 601y (Tjmoutinho/Lactobacillus), a genome-scale metabolic model of Lactobacillus taiwanensis. It holds 3 reactions and 2 genes.
The model file names no subsystems; reactions are grouped by the subsystem or pathway that their identifiers have in BiGG, VMH, KEGG or MetaCyc, so a group may be only a fragment of its pathway.

1. beta-D-Galactosyl-1,4-beta-D-glucosylceramide galactohydrolase, EC 3.2.1.23
   H2O + LacCer ⇌ Galactose + Glucocerebroside  (cytosol)
   Genes: 508451_._7_._peg_._348

2. beta-D-Galactosyl-1,4-beta-D-glucosylceramide galactohydrolase, EC 3.2.1.23
   H2O + LacCer ⇌ beta D-Galactose + Glucocerebroside  (cytosol)
   Genes: 508451_._7_._peg_._348

3. Sphingomyelin cholinephosphohydrolase, EC 3.1.4.12
   H2O + Sphingomyelin ⇌ H+ + Ceramide + Phosphocholine  (cytosol)
   Genes: 508451_._7_._peg_._1516

Genes: 508451_._7_._peg_._348, 508451_._7_._peg_._1516